Cyanoamino acid metabolism in Prevotella sp. CAG:1058 (metagenomic species pangenome msp_0774)
Subsystem of Gut microbiome atlas model msp_0774, a genome-scale metabolic model of Prevotella sp. CAG:1058 (metagenomic species pangenome msp_0774). It holds 5 reactions.
The model file names no subsystems; reactions are grouped by the subsystem or pathway that their identifiers have in BiGG, VMH, KEGG or MetaCyc, so a group may be only a fragment of its pathway.

- NH3 + L-Glutamate → 2 H2O + H+ + 4-Amino-4-cyanobutanoic acid in the cytosol. gamma-Amino-gamma-cyanobutanoate aminohydrolase (EC 3.5.5.1), no gene assigned.
- H2O + (R)-Amygdalin → D-Glucose + (R)-Prunasin in the cytosol. amygdalin beta-glucosidase (EC 3.2.1.117), no gene assigned.
- H2O + (R)-Prunasin → D-Glucose + Mandelonitrile in the cytosol. (R)-Prunasin beta-D-glucohydrolase (EC 3.2.1.118), no gene assigned.
- NH3 + Alanine → 2 H2O + H+ + alpha-Aminopropiononitrile in the cytosol. alpha-Aminopropiononitrile aminohydrolase (EC 3.5.5.1), no gene assigned.
- NH3 + L-Alanine → 2 H2O + H+ + alpha-Aminopropiononitrile in the cytosol. nitrilase (EC 3.5.5.1), no gene assigned.